Ec_iAF1260 (SophiaSantos/biomass_pertubation): Methionine Metabolism
Organism: Escherichia coli str. K-12 substr. MG1655
14 reactions and 14 genes.

1. homoserine O succinyltransferase, EC 2.3.1.46
   Succinyl CoA + L Homoserine => O Succinyl L homoserine + CoA  (cytosol)
   Genes: metA

2. O succinylhomoserine lyase L cysteine, EC 2.5.1.48
   L Cysteine + O Succinyl L homoserine => H + L Cystathionine + Succinate  (cytosol)
   Genes: metB

3. cystathionine b lyase, EC 4.4.1.8
   L Cystathionine + H2O => L Homocysteine + Ammonium + Pyruvate  (cytosol)
   Genes: malY or metC

4. homocysteine S methyltransferase, EC 2.1.1, 2.1.1.10
   L Homocysteine + S Adenosyl L methionine => S Adenosyl L homocysteine + H + L Methionine  (cytosol)
   Genes: mmuM

5. S adenosylhomocysteine nucleosidase, EC 3.2.2.9
   S Adenosyl L homocysteine + H2O => Adenine + S Ribosyl L homocysteine  (cytosol)
   Genes: mtn

6. S ribosylhomocysteine cleavage enzyme, EC 4.4.1.21
   S Ribosyl L homocysteine => L Homocysteine + 4 5 dihydroxy 2 3 pentanedione  (cytosol)
   Genes: luxS

7. 4 5 dihydroxy 2 3 pentanedione cyclization spontaneous
   4 5 dihydroxy 2 3 pentanedione => 4 hydroxy 5 methyl 3 2H furanone + H2O  (cytosol)
   Genes: none (spontaneous)

8. Homocysteine Methyltransferase, EC 2.1.1.10
   L Homocysteine + S Methyl L methionine => H + 2 L Methionine  (cytosol)
   Genes: mmuM

9. methionine adenosyltransferase, EC 2.5.1.6
   ATP + L Methionine + H2O => Diphosphate + Phosphate + S Adenosyl L methionine  (cytosol)
   Genes: metK

10. methionine oxidation spontaneous
   Hydrogen peroxide + L Methionine => H2O + L Methionine Sulfoxide  (cytosol)
   Genes: none (spontaneous)

11. L methionine S oxide reductase, EC 1.8.4.13, 1.8.4.14
   Reduced thioredoxin + L Methionine Sulfoxide => Oxidized thioredoxin + L Methionine + H2O  (cytosol)
   Genes: (msrA and trxC) or (msrA and trxA)

12. methionine oxidation 2 spontaneous
   Hydrogen peroxide + L Methionine => L methionine R sulfoxide + H2O  (cytosol)
   Genes: none (spontaneous)

13. L methionine R sulfoxide reductase, EC 1.8.4.14
   L methionine R sulfoxide + Reduced thioredoxin => Oxidized thioredoxin + L Methionine + H2O  (cytosol)
   Genes: (msrB and trxC) or (msrB and trxA)

14. methionine synthase, EC 2.1.1.13
   5 Methyltetrahydrofolate + L Homocysteine => H + L Methionine + 5 6 7 8 Tetrahydrofolate  (cytosol)
   Genes: metH or metE